L-isoleucine biosynthesis III in an organism or community that the file does not name
Subsystem of filtered-Reactions.tbl (DriesClose/Validation-PaRMMoSaHN), a genome-scale metabolic model of an organism or community that the file does not name. It holds 21 reactions and 9 genes.

- 2-Oxoglutarate + L-Leucine <-> L-Glutamate + 4MOP in the cytosol. L-Leucine:2-oxoglutarate aminotransferase (EC 2.6.1.42), encoded by EABAIN_06920. KEGG R01090; MetaNetX MNXR96229.
- 2-Oxoglutarate + L-Valine <-> L-Glutamate + 3-Methyl-2-oxobutanoate in the cytosol. L-Valine:2-oxoglutarate aminotransferase (EC 2.6.1.42), encoded by EABAIN_06920. KEGG R01214; MetaNetX MNXR96230.
- 2-Oxoglutarate + L-Isoleucine <-> L-Glutamate + 3MOP in the cytosol. L-Isoleucine:2-oxoglutarate aminotransferase (EC 2.6.1.42), encoded by EABAIN_06920. KEGG R02199; MetaNetX MNXR96228.
- NADP + (2R)-2,3-dihydroxy-3-methylbutanoate <-> H+ + NADPH + (2S)-2-hydroxy-2-methyl-3-oxobutanoate in the cytosol. (R)-2,3-Dihydroxy-3-methylbutanoate:NADP+ oxidoreductase (isomerizing) (EC 1.1.1.86, 1.1.1.89), encoded by EABAIN_06485.
- TPP + (2S)-2-hydroxy-2-methyl-3-oxobutanoate <-> Pyruvate + 2-Hydroxyethyl-ThPP in the cytosol. (S)-2-Acetolactate pyruvate-lyase (carboxylating) (EC 2.2.1.6, 4.1.3.18), encoded by (EABAIN_06315 or EABAIN_06475 or EABAIN_11345) and EABAIN_06480.
- H+ + 2 Pyruvate -> CO2 + ALCTT in the cytosol. pyruvate:pyruvate acetaldehydetransferase (decarboxylating) (EC 2.2.1.6, 4.1.3.18), encoded by (EABAIN_06315 or EABAIN_06475 or EABAIN_11345) and EABAIN_06480. KEGG R00006; MetaNetX MNXR106335.
- ALCTT + TPP <-> Pyruvate + 2-Hydroxyethyl-ThPP in the cytosol. 2-Acetolactate pyruvate-lyase (carboxylating) (EC 2.2.1.6, 4.1.3.18), encoded by (EABAIN_06315 or EABAIN_06475 or EABAIN_11345) and EABAIN_06480. KEGG R03050; MetaNetX MNXR107912.
- H+ + Pyruvate + TPP -> CO2 + 2-Hydroxyethyl-ThPP in the cytosol. pyruvate:thiamin diphosphate acetaldehydetransferase (decarboxylating) (EC 2.2.1.6, 4.1.3.18), encoded by EABAIN_00235 and (EABAIN_00240 or EABAIN_06480) and (EABAIN_06315 or EABAIN_06475 or EABAIN_11345). KEGG R00014; MetaNetX MNXR102428.
- 2-Hydroxyethyl-ThPP + 2-Oxobutyrate <-> TPP + 2-Aceto-2-hydroxybutanoate in the cytosol. (S)-2-Aceto-2-hydroxybutanoate pyruvate-lyase (carboxylating) (EC 2.2.1.6, 4.1.3.18), encoded by (EABAIN_06315 or EABAIN_06475 or EABAIN_11345) and EABAIN_06480.
- 2-Aceto-2-hydroxybutanoate <-> (R)-3-Hydroxy-3-methyl-2-oxopentanoate in the cytosol. (S)-2-Aceto-2-hydroxybutanoate:NADP+ oxidoreductase (isomerizing) (EC 1.1.1.86, 1.1.1.89), encoded by EABAIN_06485.
- NADP + 2,3-Dihydroxy-3-methylvalerate <-> H+ + NADPH + (R)-3-Hydroxy-3-methyl-2-oxopentanoate in the cytosol. (R)-2,3-Dihydroxy-3-methylpentanoate:NADP+ oxidoreductase (isomerizing) (EC 1.1.1.86, 1.1.1.89), encoded by EABAIN_06485.
- H+ + NADPH + 2-Aceto-2-hydroxybutanoate <-> NADP + 2,3-Dihydroxy-3-methylvalerate in the cytosol. ketol-acid reductoisomerase (2-Acetolactate) (EC 1.1.1.86, 1.1.1.89), encoded by EABAIN_06485.
- 2,3-Dihydroxy-3-methylvalerate -> H2O + 3MOP in the cytosol. (R)-2,3-Dihydroxy-3-methylpentanoate hydro-lyase (EC 4.2.1.9), encoded by EABAIN_06470.
- 2,3-Dihydroxy-3-methylvalerate -> H2O + (R)-2-Oxo-3-methylpentanoate in the cytosol. dihydroxy-acid dehydratase (2,3-dihydroxy-3-methylpentanoate) (EC 4.2.1.9), encoded by EABAIN_06470.
- H+ + Pyruvate + 2-Oxobutyrate -> CO2 + 2-Aceto-2-hydroxybutanoate in the cytosol. pyruvate:2-oxobutanoate acetaldehydetransferase (decarboxylating) (EC 2.2.1.6, 4.1.3.18), encoded by (EABAIN_06315 or EABAIN_06475 or EABAIN_11345) and EABAIN_06480.
- H+ + 2 Pyruvate -> CO2 + (2S)-2-hydroxy-2-methyl-3-oxobutanoate in the cytosol. pyruvate:pyruvate acetaldehydetransferase (decarboxylating) (EC 2.2.1.6, 4.1.3.18), encoded by (EABAIN_06315 or EABAIN_06475 or EABAIN_11345) and EABAIN_06480.
- (2S)-2-hydroxy-2-methyl-3-oxobutanoate <-> 2-Oxo-3-hydroxyisovalerate in the cytosol. (S)-2-Acetolactate methylmutase (EC 1.1.1.86, 1.1.1.89), encoded by EABAIN_06485.
- NADP + 2,3-Dihydroxy-isovalerate <-> H+ + NADPH + 2-Oxo-3-hydroxyisovalerate in the cytosol. (R)-2,3-Dihydroxy-3-methylbutanoate:NADP+ oxidoreductase (isomerizing) (EC 1.1.1.86, 1.1.1.89), encoded by EABAIN_06485.
- H+ + ALCTT + NADPH -> NADP + 2,3-Dihydroxy-isovalerate in the cytosol. 2,3-Dihydroxy-3-methylbutanoate:NADP+ oxidoreductase (isomerizing) (EC 1.1.1.86, 1.1.1.89), encoded by EABAIN_06485. KEGG R03051; MetaNetX MNXR107913.
- 2,3-Dihydroxy-isovalerate -> H2O + 3-Methyl-2-oxobutanoate in the cytosol. 2,3-Dihydroxy-3-methylbutanoate hydro-lyase (EC 4.2.1.9), encoded by EABAIN_06470. KEGG R01209; MetaNetX MNXR106867.
- (2R)-2,3-dihydroxy-3-methylbutanoate -> H2O + 3-Methyl-2-oxobutanoate in the cytosol. (R)-2,3-Dihydroxy-3-methylbutanoate hydro-lyase (EC 4.2.1.9), encoded by EABAIN_06470.

Genes: EABAIN_06315, EABAIN_06475, EABAIN_11345, EABAIN_06480, EABAIN_00235, EABAIN_00240, EABAIN_06920, EABAIN_06470, EABAIN_06485